One subsystem of AGORA2 Streptococcus agalactiae BSU133, a genome-scale metabolic model of Streptococcus agalactiae BSU133, version 2.01: 6 reactions and 6 genes.

1. 5-Hydroxy-L-Tryptophan Decarboxy-Lyase, EC 4.1.1.28
   5-hydroxy-L-tryptophan + H+ => CO2 + Serotonin  (cytosol)
   Genes: SAG0103_RS113250 or WP_000019267.1

2. 5-Hydroxykynurenamine Decarboxy-Lyase, EC 4.1.1.28
   5-hydroxykynurenine + H+ => 5-Hydroxykynurenamine + CO2  (cytosol)
   Genes: SAG0103_RS113250 or WP_000019267.1

3. Acetyl Coenzyme A C-Acetyltransferase, EC 2.3.1.9
   2 Acetyl-CoA <=> Acetoacetyl-CoA + CoA  (cytosol)
   Genes: SAG0103_RS114245 or (SAG0103_RS114245 or WP_000796107.1)

4. 5-(2-Formylethyl)-4,6-dihydroxypicolinate: NADP+ Oxidoreductase
   5-(beta-Formylethyl)-4,6-dihydroxypicolinate + H2O + NADP+ <=> 5-(beta-Carboxyethyl)-4,6-dihydroxypicolinate + 2 H+ + NADPH  (cytosol)
   Genes: SAG0103_RS116820 or WP_000542450.1

5. 5-(2-Formylethyl)-4,6-dihydroxypicolinate: NAD+ Oxidoreductase
   5-(beta-Formylethyl)-4,6-dihydroxypicolinate + H2O + NAD+ <=> 5-(beta-Carboxyethyl)-4,6-dihydroxypicolinate + 2 H+ + NADH  (cytosol)
   Genes: WP_000542450.1 or SAG0103_RS116820

6. L-Tryptophan Decarboxy-Lyase, EC 4.1.1.28
   H+ + L-tryptophan => CO2 + Tryptamine  (cytosol)
   Genes: WP_000019267.1 or SAG0103_RS113250

Genes: SAG0103_RS113250, WP_000019267.1, SAG0103_RS114245, WP_000796107.1, SAG0103_RS116820, WP_000542450.1

Subsystem: Tryptophan metabolism